Polyketide sugar unit biosynthesis in Pseudomonas putida KT2440
Subsystem of RA5 (SystemsBioinformatics/pub-data), a genome-scale metabolic model of Pseudomonas putida KT2440. It holds 3 reactions and 5 genes.

1. dTDP-6-deoxy-beta-L-talose 4-epimerase, EC 5.1.3.25
   dTDP-6-deoxy-beta-L-talose <=> dTDP-L-rhamnose  (system)
   Genes: PP_0918 or PP_0501

2. dTDP-4-oxo-2,6-dideoxy-D-allose:NADP+ 3-oxidoreductase, EC 1.1.1.-
   NADPH + H+ + dTDP-3,4-dioxo-2,6-dideoxy-D-glucose <=> NADP+ + dTDP-4-oxo-2,6-dideoxy-D-allose  (system)
   Genes: PP_3370 or PP_3174 or PP_1314

3. dTDP-4-oxo-2-deoxy-beta-L-xylose:NADP+ oxidoreductase, EC 1.1.1.-
   NADPH + H+ + dTDP-4-oxo-2-deoxy-alpha-D-pentos-2-ene <=> NADP+ + dTDP-4-oxo-2-deoxy-beta-L-xylose  (system)
   Genes: PP_3370 or PP_3174 or PP_1314